Path2Models BMID000000141767: Histidine metabolism
Organism: Thermosipho melanesiensis (strain BI429 / DSM 12029)
9 reactions and 9 genes.
The model assigns no subsystems; reactions are grouped by the KEGG pathway of their KEGG reaction, so a group may be only a fragment of its pathway. Arrows are two-way because the pipeline did not curate directions.

1. 4-imidazolone-5-propanoate amidohydrolase (MNXR55662_i), EC 3.5.2.7
   H(+) + H2O + 4-Imidazolone-5-propanoate <=> H(+) + N-formimidoyl-L-glutamate(1-)  (intracellular)
   Genes: Tmel_0211 or MetaCyc_GHM1_224_MONOMER

2. 5-Formiminotetrahydrofolate:L-glutamate N-formiminotransferase (MNXR32839_i), EC 2.1.2.5, 4.3.1.4
   L-glutamate + 5-formimidoyltetrahydrofolate(2-) <=> N-formimidoyl-L-glutamate(1-) + (6S)-5,6,7,8-tetrahydrofolate  (intracellular)
   Genes: Tmel_1173

3. N-Formimino-L-glutamate formiminohydrolase (MNXR33152_i), EC 3.5.3.8
   H2O + N-formimidoyl-L-glutamate(1-) <=> formamide + L-glutamate  (intracellular)
   Genes: Tmel_1173

4. 5-Amino-2-oxopentanoate:2-oxoglutarate aminotransferase (MNXR31722_i), EC 2.6.1.9
   3-(imidazol-4-yl)-2-oxopropyl phosphate(2-) + L-glutamate <=> L-histidinol phosphate(1-) + 2-oxoglutarate  (intracellular)
   Genes: Tmel_0860

5. R00270 (MNXR14553_i)
   H(+) + H2O + 4-oxoglutaramate <=> H(+) + NH4(+) + 2-oxoglutarate  (intracellular)

6. L-histidine ammonia-lyase (urocanate-forming) (MNXR2963_i), EC 4.3.1.3
   NH4(+) + trans-urocanate <=> L-histidine zwitterion  (intracellular)
   Genes: Tmel_1777 or MetaCyc_GHM1_1839_MONOMER

7. L-Histidinol-phosphate phosphohydrolase (MNXR2969_i), EC 3.1.3.15
   L-histidinol(1+) + phosphate <=> L-histidinol phosphate(1-) + H2O  (intracellular)
   Genes: Tmel_0785

8. 4,5-Dihydro-4-oxo-5-imidazolepropanoate hydro-lyase (MNXR56038_i), EC 4.2.1.49
   H(+) + 4-Imidazolone-5-propanoate <=> H(+) + H2O + trans-urocanate  (intracellular)
   Genes: Tmel_1893 or MetaCyc_GHM1_1956_MONOMER

9. R04282 (MNXR59621_i)
   H(+) + H2O + 4-Imidazolone-5-propanoate <=> H(+) + formyl-isoglutamine  (intracellular)